One subsystem of Path2Models BMID000000141918, a genome-scale metabolic model of Corynebacterium jeikeium (strain K411): 3 reactions and 3 genes.
The model assigns no subsystems; reactions are grouped by the KEGG pathway of their KEGG reaction, so a group may be only a fragment of its pathway. Arrows are two-way because the pipeline did not curate directions.

reaction | equation | compartment | EC | gene rule | PMID
L-Valine:2-oxoglutarate aminotransferase | 3-methyl-2-oxobutanoate + L-glutamate ⇌ L-valine zwitterion + 2-oxoglutarate | intracellular | 2.6.1.42, 2.6.1.6 | jk0710 or jk0175 or MetaCyc_GJ8V_739_MONOMER | -
L-Isoleucine:2-oxoglutarate aminotransferase | 2-oxoglutarate + L-isoleucine zwitterion ⇌ (S)-3-methyl-2-oxovalerate + L-glutamate | intracellular | 2.6.1.42, 2.6.1.67 | jk0710 or MetaCyc_GJ8V_739_MONOMER | -
L-Leucine:2-oxoglutarate aminotransferase | 4-methyl-2-oxopentanoate + L-glutamate ⇌ L-leucine zwitterion + 2-oxoglutarate | intracellular | 2.6.1.42, 2.6.1.6, 2.6.1.67 | jk0710 or MetaCyc_GJ8V_739_MONOMER | -

Subsystem: Glucosinolate biosynthesis